Lreu (Lactobacillus_reuteri_MM41A_GEM): Transport
Organism: Limosilactobacillus reuteri
110 reactions and 105 genes.
The model file names no subsystems; reactions are grouped by the subsystem or pathway that their identifiers have in BiGG, VMH, KEGG or MetaCyc, so a group may be only a fragment of its pathway.

1. choline transport via ABC system
   ATP(4-) [cytosol] + Choline [extracellular space] + H2O [cytosol] → ADP [cytosol] + Choline [cytosol] + proton [cytosol] + hydrogenphosphate [cytosol]
   Genes: MBLCLPDI_00201 and MBLCLPDI_00202

2. Dihydroxyacetone transport via facilitated diffusion
   Dihydroxyacetone [extracellular space] ⇌ Dihydroxyacetone [cytosol]
   Genes: MBLCLPDI_01908

3. deoxyribose transport in via proton symporter
   Deoxyribose [extracellular space] + proton [extracellular space] → Deoxyribose [cytosol] + proton [cytosol]
   Genes: MBLCLPDI_00447

4. D gluconate transport via proton symport reversible
   D_Gluconate [extracellular space] + proton [extracellular space] ⇌ D_Gluconate [cytosol] + proton [cytosol]
   Genes: MBLCLPDI_00884

5. L glutamine transport via ABC system, EC 3.6.3.21
   ATP(4-) [cytosol] + L-Glutamine [extracellular space] + H2O [cytosol] → ADP [cytosol] + L-Glutamine [cytosol] + proton [cytosol] + hydrogenphosphate [cytosol]
   Genes: (MBLCLPDI_00104 and MBLCLPDI_00105) or (MBLCLPDI_00567 and MBLCLPDI_00566 and MBLCLPDI_00565) or (MBLCLPDI_00814 and MBLCLPDI_00815) or (MBLCLPDI_01668 and MBLCLPDI_01669 and MBLCLPDI_01670 and MBLCLPDI_01671)

6. L glutamate transport in via proton symport
   L-Glutamate [extracellular space] + proton [extracellular space] → L-Glutamate [cytosol] + proton [cytosol]
   Genes: MBLCLPDI_01927

7. glycine betaine transport via ABC system
   ATP(4-) [cytosol] + Glycine betaine [extracellular space] + H2O [cytosol] → ADP [cytosol] + Glycine betaine [cytosol] + proton [cytosol] + hydrogenphosphate [cytosol]
   Genes: MBLCLPDI_00201 and MBLCLPDI_00202

8. Glycine betaine transport via proton symport, reversible
   Glycine betaine [extracellular space] + proton [extracellular space] ⇌ Glycine betaine [cytosol] + proton [cytosol]

9. L-isoleucine reversible transport via proton symport
   proton [extracellular space] + L-Isoleucine [extracellular space] ⇌ proton [cytosol] + L-Isoleucine [cytosol]
   Genes: MBLCLPDI_00125 or MBLCLPDI_01967

10. L-leucine reversible transport via proton symport
   proton [extracellular space] + L-Leucine [extracellular space] ⇌ proton [cytosol] + L-Leucine [cytosol]
   Genes: MBLCLPDI_00125 or MBLCLPDI_01967

11. L-leucine transport in via sodium symport
   L-Leucine [periplasm] + Sodium [periplasm] ⇌ L-Leucine [cytosol] + Sodium [cytosol]

12. L-malate reversible transport via proton symport
   proton [extracellular space] + L-Malate [extracellular space] ⇌ proton [cytosol] + L-Malate [cytosol]
   Genes: MBLCLPDI_02079

13. mannitol transport via PEPPyr PTS
   D-Mannitol [extracellular space] + Phosphoenolpyruvate [cytosol] → D-Mannitol 1-phosphate [cytosol] + pyruvate [cytosol]
   Genes: MBLCLPDI_01476 and MBLCLPDI_00506

14. ammonia transport via diffusion
   Ammonia [extracellular space] ⇌ Ammonia [cytosol]
   Genes: MBLCLPDI_01562

15. nitrite transport out via proton antiport
   proton [extracellular space] + Nitrite [cytosol] → proton [cytosol] + Nitrite [extracellular space]
   Genes: MBLCLPDI_01115

16. putrescine transport via ABC system, EC 3.6.3.31
   ATP(4-) [cytosol] + H2O [cytosol] + Putrescine [extracellular space] → ADP [cytosol] + proton [cytosol] + hydrogenphosphate [cytosol] + Putrescine [cytosol]
   Genes: MBLCLPDI_01802 and MBLCLPDI_01801 and MBLCLPDI_01800 and MBLCLPDI_01799

17. spermidine transport via ABC system, EC 3.6.3.31
   ATP(4-) [cytosol] + H2O [cytosol] + Spermidine [extracellular space] → ADP [cytosol] + proton [cytosol] + hydrogenphosphate [cytosol] + Spermidine [cytosol]
   Genes: MBLCLPDI_01802 and MBLCLPDI_01801 and MBLCLPDI_01800 and MBLCLPDI_01799

18. thymidine transport in via proton symport
   proton [extracellular space] + Thymidine [extracellular space] → proton [cytosol] + Thymidine [cytosol]
   Genes: MBLCLPDI_00107

19. uracil transport in via proton symport
   proton [extracellular space] + Uracil [extracellular space] → proton [cytosol] + Uracil [cytosol]
   Genes: MBLCLPDI_00509

20. xanthine transport in via proton symport
   proton [extracellular space] + Xanthine [extracellular space] → proton [cytosol] + Xanthine [cytosol]
   Genes: MBLCLPDI_01988

21. N acetylgalactosamine PTS
   N Acetyl D galactosamine [extracellular space] + Phosphoenolpyruvate [cytosol] → N Acetyl D galactosamine 6 phosphate C8H16NO9P [cytosol] + pyruvate [cytosol]
   Genes: MBLCLPDI_01476 and MBLCLPDI_01475

22. N-Acetyl-D-glucosamine transport via PEP:Pyr PTS
   N-Acetyl-D-glucosamine [extracellular space] + Phosphoenolpyruvate [cytosol] → N-Acetyl-D-glucosamine 6-phosphate [cytosol] + pyruvate [cytosol]
   Genes: (MBLCLPDI_01476 and MBLCLPDI_01475) or (MBLCLPDI_01476 and MBLCLPDI_01475)

23. D-alanine transport via proton symport
   D-Alanine [extracellular space] + proton [extracellular space] ⇌ D-Alanine [cytosol] + proton [cytosol]
   Genes: MBLCLPDI_00106

24. Arginineornithine antiporter
   L-Arginine [extracellular space] + L_Ornithine [cytosol] ⇌ L-Arginine [cytosol] + L Ornithine [extracellular space]
   Genes: MBLCLPDI_01533

25. Iron (II) transport via ABC system
   ATP(4-) [cytosol] + Fe2+ [extracellular space] + H2O [cytosol] → ADP [cytosol] + Fe2+ [cytosol] + proton [cytosol] + hydrogenphosphate [cytosol]
   Genes: MBLCLPDI_00975

26. Galactitol transport via PEP:Pyr PTS
   Galactitol [extracellular space] + Phosphoenolpyruvate [cytosol] → Galactitol 1-phosphate [cytosol] + pyruvate [cytosol]
   Genes: MBLCLPDI_01476 and MBLCLPDI_01475

27. D galactose transport in via proton symport
   D-Galactose [extracellular space] + proton [extracellular space] → D-Galactose [cytosol] + proton [cytosol]
   Genes: MBLCLPDI_01213

28. L-glutamate transport via ABC system, EC 3.6.3.21
   ATP(4-) [cytosol] + L-Glutamate [extracellular space] + H2O [cytosol] → ADP [cytosol] + L-Glutamate [cytosol] + proton [cytosol] + hydrogenphosphate [cytosol]
   Genes: MBLCLPDI_00815 and MBLCLPDI_00105

29. D-methionine transport via ABC system
   ATP(4-) [cytosol] + H2O [cytosol] + D-Methionine [extracellular space] → ADP [cytosol] + proton [cytosol] + D-Methionine [cytosol] + hydrogenphosphate [cytosol]
   Genes: MBLCLPDI_00208 and MBLCLPDI_00207 and MBLCLPDI_00209

30. L-methionine transport via ABC system
   ATP(4-) [cytosol] + H2O [cytosol] + L-Methionine [extracellular space] → ADP [cytosol] + proton [cytosol] + L-Methionine [cytosol] + hydrogenphosphate [cytosol]
   Genes: MBLCLPDI_00208 and MBLCLPDI_00207 and MBLCLPDI_00209

31. D-serine transport via proton symport
   proton [extracellular space] + D-Serine [extracellular space] ⇌ proton [cytosol] + D-Serine [cytosol]
   Genes: MBLCLPDI_00106

32. Sucrose transport via PEP:Pyr PTS
   Phosphoenolpyruvate [cytosol] + Sucrose [extracellular space] → pyruvate [cytosol] + Sucrose 6-phosphate [cytosol]
   Genes: MBLCLPDI_01476 and MBLCLPDI_01475

33. L valine reversible transport via proton symport
   proton [extracellular space] + L-Valine [extracellular space] ⇌ proton [cytosol] + L-Valine [cytosol]
   Genes: MBLCLPDI_01967

34. 2 Phosphoglycolate transport inout via proton symport
   2-Phosphoglycolate [extracellular space] + proton [extracellular space] ⇌ 2-Phosphoglycolate [cytosol] + proton [cytosol]

35. L arabinitol transport via passive diffusion
   L Arabinitol [extracellular space] ⇌ L Arabinitol [cytosol]

36. ARB Dabc
   D Arabinose [extracellular space] + ATP(4-) [cytosol] + H2O [cytosol] → ADP [cytosol] + D Arabinose [cytosol] + proton [cytosol] + hydrogenphosphate [cytosol]

37. L-arabinose transport via proton symport
   L-Arabinose [extracellular space] + proton [extracellular space] ⇌ L-Arabinose [cytosol] + proton [cytosol]
   Genes: G_MBLCLPDI_01797

38. L-aspartate transport via ABC system, EC 3.6.3.21
   L-Aspartate [extracellular space] + ATP(4-) [cytosol] + H2O [cytosol] → ADP [cytosol] + L-Aspartate [cytosol] + proton [cytosol] + hydrogenphosphate [cytosol]
   Genes: G_MBLCLPDI_01668

39. L aspartate reversible transport via proton symport
   L-Aspartate [extracellular space] + proton [extracellular space] ⇌ L-Aspartate [cytosol] + proton [cytosol]
   Genes: G_MBLCLPDI_01927

40. Calcium efflux  via ABC system, EC 3.6.3, 3.6.3.8
   ATP(4-) [cytosol] + Calcium [cytosol] + H2O [cytosol] → ADP [cytosol] + Calcium [extracellular space] + proton [cytosol] + hydrogenphosphate [cytosol]
   Genes: G_MBLCLPDI_01805

41. Calcium transport inout via proton antiporter
   Calcium [cytosol] + proton [extracellular space] ⇌ Calcium [extracellular space] + proton [cytosol]

42. Cadmium transport out via ABC system, EC 3.6.3.3, 3.6.3.46
   ATP(4-) [cytosol] + Cadmium [cytosol] + H2O [cytosol] → ADP [cytosol] + Cadmium [extracellular space] + proton [cytosol] + hydrogenphosphate [cytosol]
   Genes: G_MBLCLPDI_00195

43. Oligo-cellulose (6) transport via ABC system
   ATP(4-) [cytosol] + Cellulose (n=6 repeating units) [extracellular space] + H2O [cytosol] → ADP [cytosol] + Cellulose (n=6 repeating units) [cytosol] + proton [cytosol] + hydrogenphosphate [cytosol]

44. Cellobiose transport via PEP:Pyr PTS
   cellobiose [extracellular space] + Phosphoenolpyruvate [cytosol] → 6-Phospho-beta-D-glucosyl-(1,4)-D-glucose [cytosol] + Pyruvate [periplasm]
   Genes: G_MBLCLPDI_00252

45. Cobalt transport via ABC system
   ATP(4-) [cytosol] + Co2+ [extracellular space] + H2O [cytosol] → ADP [cytosol] + Co2+ [cytosol] + proton [cytosol] + hydrogenphosphate [cytosol]
   Genes: (G_MBLCLPDI_01862 and G_MBLCLPDI_01863) or (G_MBLCLPDI_01862 and G_MBLCLPDI_01864) or (G_MBLCLPDI_01605 and G_MBLCLPDI_01606 and G_MBLCLPDI_01607)

46. COAt
   Coenzyme A [extracellular space] ⇌ Coenzyme A [cytosol]

47. Cytosine transport in via proton symport
   Cytosine [extracellular space] + proton [extracellular space] → Cytosine [cytosol] + proton [cytosol]
   Genes: G_MBLCLPDI_00275

48. Copper export via ATPase, EC 3.6.3, 3.6.3.4
   ATP(4-) [cytosol] + Cu2+ [cytosol] + H2O [cytosol] → ADP [cytosol] + Cu2+ [extracellular space] + proton [cytosol] + hydrogenphosphate [cytosol]
   Genes: G_MBLCLPDI_00474

49. Diacetyl transport out via proton antiport
   Diacetyl [cytosol] + proton [extracellular space] → Diacetyl [extracellular space] + proton [cytosol]

50. Dodecanoate transport via proton symport
   Dodecanoate (n-C12:0) [periplasm] + H+ [periplasm] → Dodecanoate (n-C12:0) [cytosol] + proton [cytosol]

51. Dextrin transport in via proton symport
   Dextrin [extracellular space] + proton [extracellular space] → Dextrin [cytosol] + proton [cytosol]

52. Iron (III) transport via ABC system, EC 3.6.3.30
   ATP(4-) [cytosol] + Fe3+ [extracellular space] + H2O [cytosol] → ADP [cytosol] + Fe3+ [cytosol] + proton [cytosol] + hydrogenphosphate [cytosol]
   Genes: G_MBLCLPDI_01119 or G_MBLCLPDI_01120 or G_MBLCLPDI_01121 or G_MBLCLPDI_01706 or G_MBLCLPDI_01970 or (G_MBLCLPDI_01119 and G_MBLCLPDI_01120) or (G_MBLCLPDI_01119 and G_MBLCLPDI_01121) or (G_MBLCLPDI_01119 and G_MBLCLPDI_01706) or (G_MBLCLPDI_01120 and G_MBLCLPDI_01121) or (G_MBLCLPDI_01121 and G_MBLCLPDI_01706) or (G_MBLCLPDI_01119 and G_MBLCLPDI_01120 and G_MBLCLPDI_01121) or (G_MBLCLPDI_01119 and G_MBLCLPDI_01121 and G_MBLCLPDI_01706)

53. D-fructose transport via PEP:Pyr PTS
   D-Fructose [extracellular space] + Phosphoenolpyruvate [cytosol] → D-Fructose 1-phosphate [cytosol] + pyruvate [cytosol]
   Genes: G_MBLCLPDI_00506 and G_MBLCLPDI_01476

54. D-galacturonate transport via proton symport, reversible
   D-Galacturonate [extracellular space] + proton [extracellular space] ⇌ D-Galacturonate [cytosol] + proton [cytosol]
   Genes: G_MBLCLPDI_00970

55. D-glucosamine transport via PEP:Pyr PTS
   D-Glucosamine [extracellular space] + Phosphoenolpyruvate [cytosol] → D-Glucosamine 6-phosphate [cytosol] + pyruvate [cytosol]
   Genes: G_MBLCLPDI_00506 and G_MBLCLPDI_01476

56. D-gluconate transport via proton symport, reversible
   D-Gluconate [extracellular space] + proton [extracellular space] ⇌ D-Gluconate [cytosol] + proton [cytosol]
   Genes: G_MBLCLPDI_00703 or G_MBLCLPDI_00884

57. D-glucose transport via PEP:Pyr PTS
   D-Glucose [extracellular space] + Phosphoenolpyruvate [cytosol] → D-Glucose 6-phosphate [cytosol] + pyruvate [cytosol]
   Genes: G_MBLCLPDI_00506 and G_MBLCLPDI_01476

58. D-glucuronate transport via proton symport, reversible
   D-Glucuronate [extracellular space] + proton [extracellular space] ⇌ D-Glucuronate [cytosol] + proton [cytosol]
   Genes: G_MBLCLPDI_00970

59. Na+/glutamate symport
   L-Glutamate [extracellular space] + Sodium [extracellular space] → L-Glutamate [cytosol] + Sodium [cytosol]
   Genes: G_MBLCLPDI_01927

60. Glycine transport via ABC system
   ATP(4-) [cytosol] + Glycine [periplasm] + H2O [cytosol] → ADP [cytosol] + Glycine [cytosol] + proton [cytosol] + hydrogenphosphate [cytosol]
   Genes: G_MBLCLPDI_00105 or G_MBLCLPDI_01979

61. H2St
   Hydrogen sulfide [extracellular space] ⇌ Hydrogen sulfide [cytosol]
   Genes: unknown gene

62. Hexadecanoate transport via proton symport
   H+ [periplasm] + Hexadecanoate (n-C16:0) [periplasm] → proton [cytosol] + Hexadecanoate (n-C16:0) [cytosol]
   Genes: G_MBLCLPDI_00258

63. L-histidine transport via ABC system, EC 3.6.3.21
   ATP(4-) [cytosol] + H2O [cytosol] + L-Histidine [extracellular space] → ADP [cytosol] + proton [cytosol] + L-Histidine [cytosol] + hydrogenphosphate [cytosol]
   Genes: G_MBLCLPDI_02018

64. L histidine reversible transport via proton symport
   proton [extracellular space] + L-Histidine [extracellular space] ⇌ proton [cytosol] + L-Histidine [cytosol]
   Genes: G_MBLCLPDI_01169

65. Indoleacetaldehyde transport  extracellular
   Indole 3 acetaldehyde [cytosol] ⇌ Indole 3 acetaldehyde [extracellular space]

66. Potassium transport via uniport (facilitated diffusion)
   Potassium [extracellular space] → Potassium [cytosol]
   Genes: G_MBLCLPDI_00968

67. Maltose transport via ABC system, EC 3.6.3.19
   ATP(4-) [cytosol] + H2O [cytosol] + Maltose [extracellular space] → ADP [cytosol] + proton [cytosol] + Maltose [cytosol] + hydrogenphosphate [cytosol]
   Genes: G_MBLCLPDI_01568

68. Maltohexaose transport via ABC system
   ATP(4-) [cytosol] + H2O [cytosol] + Maltohexaose [extracellular space] → ADP [cytosol] + proton [cytosol] + Maltohexaose [cytosol] + hydrogenphosphate [cytosol]
   Genes: G_MBLCLPDI_01568

69. Maltose transport via PEP:Pyr PTS
   Maltose [extracellular space] + Phosphoenolpyruvate [cytosol] → Maltose 6'-phosphate [cytosol] + pyruvate [cytosol]
   Genes: G_MBLCLPDI_00506 and G_MBLCLPDI_01476

70. Maltotriose transport via ABC system, EC 3.6.3
   ATP(4-) [cytosol] + H2O [cytosol] + Maltotriose [extracellular space] → ADP [cytosol] + proton [cytosol] + Maltotriose [cytosol] + hydrogenphosphate [cytosol]
   Genes: G_MBLCLPDI_01568

71. MAN1P transport inout via proton symport
   proton [extracellular space] + D-Mannose 1-phosphate [extracellular space] ⇌ proton [cytosol] + D-Mannose 1-phosphate [cytosol]

72. D-mannose transport via PEP:Pyr PTS
   D-Mannose [extracellular space] + Phosphoenolpyruvate [cytosol] → D-Mannose 6-phosphate [cytosol] + pyruvate [cytosol]
   Genes: G_MBLCLPDI_00506 and G_MBLCLPDI_01476

73. L methionine S oxide transport via ABC system
   ATP(4-) [cytosol] + H2O [cytosol] + L Methionine S oxide [extracellular space] → ADP [cytosol] + proton [cytosol] + L Methionine S oxide [cytosol] + hydrogenphosphate [cytosol]
   Genes: G_MBLCLPDI_00207 and G_MBLCLPDI_00208 and G_MBLCLPDI_01743

74. L methionine R oxide transport via ABC system
   ATP(4-) [cytosol] + H2O [cytosol] + L methionine R oxide [extracellular space] → ADP [cytosol] + proton [cytosol] + L methionine R oxide [cytosol] + hydrogenphosphate [cytosol]
   Genes: G_MBLCLPDI_00207 and G_MBLCLPDI_00208 and G_MBLCLPDI_01743

75. Magnesium transport via ABC system, EC 3.6.3.2
   ATP(4-) [cytosol] + H2O [cytosol] + Magnesium [extracellular space] → ADP [cytosol] + proton [cytosol] + Magnesium [cytosol] + hydrogenphosphate [cytosol]
   Genes: G_MBLCLPDI_01986

76. Manganese transport via ABC system, EC 3.6.3.35
   ATP(4-) [cytosol] + H2O [cytosol] + Mn2+ [extracellular space] → ADP [cytosol] + proton [cytosol] + Mn2+ [cytosol] + hydrogenphosphate [cytosol]
   Genes: G_MBLCLPDI_00235 or G_MBLCLPDI_00236 or G_MBLCLPDI_00856

77. Manganese transport in via proton symport
   proton [extracellular space] + Mn2+ [extracellular space] → proton [cytosol] + Mn2+ [cytosol]
   Genes: G_MBLCLPDI_02023

78. Molybdate transport via ABC system, EC 3.6.3.29
   ATP(4-) [cytosol] + H2O [cytosol] + Molybdate [extracellular space] → ADP [cytosol] + proton [cytosol] + Molybdate [cytosol] + hydrogenphosphate [cytosol]
   Genes: G_MBLCLPDI_00415

79. Sodium proton antiporter (H:NA is 2)
   2 proton [extracellular space] + Sodium [cytosol] → 2 proton [cytosol] + Sodium [extracellular space]
   Genes: G_MBLCLPDI_00217 or G_MBLCLPDI_01821

80. Active co2 transporter facilitator (periplasm)
   CO2 [periplasm] + H2O [cytosol] + 3 proton [cytosol] + Nicotinamide adenine dinucleotide phosphate - reduced [cytosol] + Plastoquinone [periplasm] → 3 H+ [periplasm] + Bicarbonate [cytosol] + Nicotinamide adenine dinucleotide phosphate [cytosol] + Plastoquinol [periplasm]

81. Octadecanoate transport via proton symport
   H+ [periplasm] + Octadecanoate (n-C18:0) [periplasm] → proton [cytosol] + Octadecanoate (n-C18:0) [cytosol]

82. Octadecenoate transport via proton symport
   H+ [periplasm] + Octadecenoate (n-C18:1) [periplasm] → proton [cytosol] + Octadecenoate (n-C18:1) [cytosol]

83. Oxalate transport in via proton symport
   proton [extracellular space] + Oxalate [extracellular space] → proton [cytosol] + Oxalate [cytosol]

84. PACt2r
   proton [extracellular space] + Phenylacetic acid [extracellular space] ⇌ proton [cytosol] + Phenylacetic acid [cytosol]

85. L phenylalanine reversible transport via proton symport
   proton [extracellular space] + L-Phenylalanine [extracellular space] ⇌ proton [cytosol] + L-Phenylalanine [cytosol]

86. Phosphate transport via ABC system, EC 3.6.3.27
   ATP(4-) [cytosol] + H2O [cytosol] + Phosphate [extracellular space] → ADP [cytosol] + proton [cytosol] + 2 hydrogenphosphate [cytosol]
   Genes: G_MBLCLPDI_01723 or (G_MBLCLPDI_01723 and G_MBLCLPDI_01724 and G_MBLCLPDI_01725 and G_MBLCLPDI_01726)

87. L-proline transport via ABC system
   ATP(4-) [cytosol] + H2O [cytosol] + L-Proline [extracellular space] → ADP [cytosol] + proton [cytosol] + hydrogenphosphate [cytosol] + L-Proline [cytosol]
   Genes: (G_MBLCLPDI_00200 and G_MBLCLPDI_01707) or (G_MBLCLPDI_00201 and G_MBLCLPDI_00202)

88. O Phospho L serine transport in via proton symport
   proton [extracellular space] + O-Phospho-L-serine [extracellular space] ⇌ proton [cytosol] + O-Phospho-L-serine [cytosol]

89. Raffinose transport in via proton symport
   proton [extracellular space] + Raffinose [extracellular space] → proton [cytosol] + Raffinose [cytosol]

90. Riboflavin transport in via proton symport
   proton [extracellular space] + Riboflavin [extracellular space] → proton [cytosol] + Riboflavin [cytosol]
   Genes: G_MBLCLPDI_00846

91. L-serine transport via ABC system (periplasm)
   ATP(4-) [cytosol] + H2O [cytosol] + L-Serine [periplasm] → ADP [cytosol] + proton [cytosol] + hydrogenphosphate [cytosol] + L-Serine [cytosol]
   Genes: G_MBLCLPDI_01979

92. L serine reversible transport via proton symport
   proton [extracellular space] + L-Serine [extracellular space] ⇌ proton [cytosol] + L-Serine [cytosol]
   Genes: G_MBLCLPDI_01047 or G_MBLCLPDI_01438

93. SKMt2
   proton [extracellular space] + Shikimate [extracellular space] ⇌ proton [cytosol] + Shikimate [cytosol]
   Genes: G_MBLCLPDI_00174

94. Sulfur diffusion
   Sulfur [extracellular space] ⇌ Sulfur [cytosol]
   Genes: unknown gene

95. Sulfate transport via ABC system, EC 3.6.3.25
   ATP(4-) [cytosol] + H2O [cytosol] + Sulfate [extracellular space] → ADP [cytosol] + proton [cytosol] + hydrogenphosphate [cytosol] + Sulfate [cytosol]
   Genes: G_MBLCLPDI_01568

96. Thiamine transport via ABC system
   ATP(4-) [cytosol] + H2O [cytosol] + Thiamin [extracellular space] → ADP [cytosol] + proton [cytosol] + hydrogenphosphate [cytosol] + Thiamin [cytosol]
   Genes: G_MBLCLPDI_01979

97. Thymine transport inout via proton symport
   proton [extracellular space] + Thymine [extracellular space] ⇌ proton [cytosol] + Thymine [cytosol]

98. L threonine reversible transport via proton symport
   proton [extracellular space] + L-Threonine [extracellular space] ⇌ proton [cytosol] + L-Threonine [cytosol]
   Genes: G_MBLCLPDI_01685

99. TMP transport inout via proton symport
   proton [extracellular space] + Tmp [extracellular space] ⇌ proton [cytosol] + Tmp [cytosol]

100. Trehalose transport via PEP:Pyr PTS, EC 2.7.1.69
   Phosphoenolpyruvate [cytosol] + Trehalose [extracellular space] → pyruvate [cytosol] + Alpha,alpha'-Trehalose 6-phosphate [cytosol]
   Genes: G_MBLCLPDI_00506 and G_MBLCLPDI_01476

101. L tryptophan reversible transport via proton symport
   proton [extracellular space] + L-Tryptophan [extracellular space] ⇌ proton [cytosol] + L-Tryptophan [cytosol]

102. Thiosulfate transport via ABC system, EC 3.6.3.25
   ATP(4-) [cytosol] + H2O [cytosol] + Thiosulfate [extracellular space] → ADP [cytosol] + proton [cytosol] + hydrogenphosphate [cytosol] + Thiosulfate [cytosol]
   Genes: G_MBLCLPDI_01568

103. L tyrosine reversible transport via proton symport
   proton [extracellular space] + L-Tyrosine [extracellular space] ⇌ proton [cytosol] + L-Tyrosine [cytosol]

104. Urate permease
   proton [extracellular space] + Urate [extracellular space] ⇌ proton [cytosol] + Urate [cytosol]
   Genes: G_MBLCLPDI_01988

105. D-xylose transport in via proton symport
   proton [extracellular space] + D-Xylose [extracellular space] → proton [cytosol] + D-Xylose [cytosol]
   Genes: G_MBLCLPDI_00529 or G_MBLCLPDI_01797

106. Zinc transport via ABC system, EC 3.6.3.5
   ATP(4-) [cytosol] + H2O [cytosol] + Zinc [extracellular space] → ADP [cytosol] + proton [cytosol] + hydrogenphosphate [cytosol] + Zinc [cytosol]
   Genes: G_MBLCLPDI_00235 or G_MBLCLPDI_00236 or G_MBLCLPDI_00856 or (G_MBLCLPDI_00236 and G_MBLCLPDI_01829) or (G_MBLCLPDI_00236 and G_MBLCLPDI_01970) or (G_MBLCLPDI_00234 and G_MBLCLPDI_00236 and G_MBLCLPDI_01829)

107. Acetoin transport via ABC system
   R Acetoin [extracellular space] + ATP(4-) [cytosol] + H2O [cytosol] → (R)-Acetoin [cytosol] + ADP [cytosol] + proton [cytosol] + hydrogenphosphate [cytosol]
   Genes: G_MBLCLPDI_00039 and G_MBLCLPDI_01482 and G_MBLCLPDI_01945

108. Acetoin efflux  via ABC system
   (R)-Acetoin [cytosol] + ATP(4-) [cytosol] + H2O [cytosol] → R Acetoin [extracellular space] + ADP [cytosol] + proton [cytosol] + hydrogenphosphate [cytosol]
   Genes: G_MBLCLPDI_00039 and G_MBLCLPDI_01482 and G_MBLCLPDI_01945

109. D-ribose transport via ABC system, EC 3.6.3.17
   ATP(4-) [cytosol] + H2O [cytosol] + D-Ribose [extracellular space] → ADP [cytosol] + proton [cytosol] + hydrogenphosphate [cytosol] + D-Ribose [cytosol]
   Genes: G_MBLCLPDI_01423 or G_MBLCLPDI_01978 or (G_MBLCLPDI_00446 and G_MBLCLPDI_00460)

110. D ribose transport out via ABC system
   ATP(4-) [cytosol] + H2O [cytosol] + D-Ribose [cytosol] → ADP [cytosol] + proton [cytosol] + hydrogenphosphate [cytosol] + D-Ribose [extracellular space]
   Genes: G_MBLCLPDI_01423

Genes: MBLCLPDI_00201, MBLCLPDI_00202, MBLCLPDI_01908, MBLCLPDI_00447, MBLCLPDI_00884, MBLCLPDI_00104, MBLCLPDI_00105, MBLCLPDI_00567, MBLCLPDI_00566, MBLCLPDI_00565, MBLCLPDI_00814, MBLCLPDI_00815, MBLCLPDI_01668, MBLCLPDI_01669, MBLCLPDI_01670, MBLCLPDI_01671, MBLCLPDI_01927, MBLCLPDI_00125, MBLCLPDI_01967, MBLCLPDI_02079, MBLCLPDI_01476, MBLCLPDI_00506, MBLCLPDI_01562, MBLCLPDI_01115, MBLCLPDI_01802, MBLCLPDI_01801, MBLCLPDI_01800, MBLCLPDI_01799, MBLCLPDI_00107, MBLCLPDI_00509, MBLCLPDI_01988, MBLCLPDI_01475, MBLCLPDI_00106, MBLCLPDI_01533, MBLCLPDI_00975, MBLCLPDI_01213, MBLCLPDI_00208, MBLCLPDI_00207, MBLCLPDI_00209, G_MBLCLPDI_00039, G_MBLCLPDI_01482, G_MBLCLPDI_01945, G_MBLCLPDI_01797, G_MBLCLPDI_01668, G_MBLCLPDI_01927, G_MBLCLPDI_01805, G_MBLCLPDI_00195, G_MBLCLPDI_00252, G_MBLCLPDI_01862, G_MBLCLPDI_01863, G_MBLCLPDI_01864, G_MBLCLPDI_01605, G_MBLCLPDI_01606, G_MBLCLPDI_01607, G_MBLCLPDI_00275, G_MBLCLPDI_00474, G_MBLCLPDI_01119, G_MBLCLPDI_01120, G_MBLCLPDI_01121, G_MBLCLPDI_01706, G_MBLCLPDI_01970, G_MBLCLPDI_00506, G_MBLCLPDI_01476, G_MBLCLPDI_00970, G_MBLCLPDI_00703, G_MBLCLPDI_00884, G_MBLCLPDI_00105, G_MBLCLPDI_01979, G_MBLCLPDI_00258, G_MBLCLPDI_02018, G_MBLCLPDI_01169, G_MBLCLPDI_00968, G_MBLCLPDI_01568, G_MBLCLPDI_00207, G_MBLCLPDI_00208, G_MBLCLPDI_01743, G_MBLCLPDI_01986, G_MBLCLPDI_00235, G_MBLCLPDI_00236, G_MBLCLPDI_00856, G_MBLCLPDI_02023, G_MBLCLPDI_00415, G_MBLCLPDI_00217, G_MBLCLPDI_01821, G_MBLCLPDI_01723, G_MBLCLPDI_01724, G_MBLCLPDI_01725, G_MBLCLPDI_01726, G_MBLCLPDI_00200, G_MBLCLPDI_01707, G_MBLCLPDI_00201, G_MBLCLPDI_00202, G_MBLCLPDI_01423, G_MBLCLPDI_01978, G_MBLCLPDI_00446, G_MBLCLPDI_00460, G_MBLCLPDI_00846, G_MBLCLPDI_01047, G_MBLCLPDI_01438, G_MBLCLPDI_00174, G_MBLCLPDI_01685, G_MBLCLPDI_01988, G_MBLCLPDI_00529, G_MBLCLPDI_01829, G_MBLCLPDI_00234